inosine-5'-phosphate biosynthesis II in Bilophila wadsworthia ATCC 49260
Subsystem of Generated by homology with MetaCyc database (JunGeng/Microbiota-D3), a genome-scale metabolic model of Bilophila wadsworthia ATCC 49260. It holds 4 reactions and 4 genes.

reaction | equation | compartment | EC | gene rule | PMID
inosine monophosphate cyclohydrolase;IMP cyclohydrolase | IMP + H2O <-> 5-formamido-1-(5-phospho-D-ribosyl)-imidazole-4-carboxamide | system | 3.5.4.10 | WP_005025214.1 or WP_005025497.1 | -
phosphoribosylaminoimidazolecarboxamide formyltransferase;AICAR transformylase;aminoimidazole carboxamide ribonucleotide formyltransferase | 5-amino-1-(5-phospho-D-ribosyl)imidazole-4-carboxamide + FORMYL-THF-GLU-N <-> 5-formamido-1-(5-phospho-D-ribosyl)-imidazole-4-carboxamide + H4PteGlun | system | 2.1.2.3 | WP_005025214.1 or WP_005025497.1 | -
phosphoribosylaminoimidazole-succinocarboxamide synthase;phosphoribosylamidoimidazole-succinocarboxamide synthetase | ATP + L-aspartate + 5-amino-1-(5-phospho-D-ribosyl)imidazole-4-carboxylate -> ADP + 5'-phosphoribosyl-4-(N-succinocarboxamide)-5-aminoimidazole + H+ + phosphate | system | 6.3.2.6 | WP_029435536.1 | -
adenylosuccinate lyase;SAICAR lyase;5'-phosphoribosyl-4-(N-succinocarboxamide)-5-aminoimidazole lyase | 5'-phosphoribosyl-4-(N-succinocarboxamide)-5-aminoimidazole <-> 5-amino-1-(5-phospho-D-ribosyl)imidazole-4-carboxamide + fumarate | system | 4.3.2.2 | WP_005025170.1 | -